One subsystem of AGORA2 Streptococcus agalactiae GB00264, a genome-scale metabolic model of Streptococcus agalactiae GB00264, version 2.01: 7 reactions and 14 genes.

- Farnesyl diphosphate ⇌ alpha-Farnesene + Diphosphate in the cytosol. (2E,6E)-farnesyl-diphosphate diphosphate-lyase(alpha-farnesene-forming), encoded by SAG0322_RS112545 or WP_001269901.1.
- 2 H+ + Hydroxymethylglutaryl-CoA + 2 NADH → CoA + (R)-mevalonate + 2 NAD+ in the cytosol. Hydroxymethylglutaryl CoA reductase (ir) (EC 1.1.1.88), encoded by SAG0322_RS112850.
- ATP + (R)-mevalonate → (R)-5-phosphonatomevalonate(3-) + ADP + H+ in the cytosol. Mevalonate Kinase (ATP) Cytosol, encoded by (WP_000659719.1 or SAG0322_RS112805) or (SAG0322_RS113970 or WP_000164273.1).
- (R)-5-phosphonatomevalonate(3-) + ATP → (R)-5-Diphosphomevalonate + ADP in the cytosol. Phosphomevalonate Kinase, Cytosol, encoded by SAG0322_RS112815 or WP_000241520.1.
- (R)-5-Diphosphomevalonate + ATP → ADP + CO2 + Isopentenyl diphosphate + phosphate in the cytosol. Diphosphomevalonate Decarboxylase, Cytosol, encoded by SAG0322_RS112810 or WP_000348826.1.
- Isopentenyl diphosphate ⇌ Dimethylallyl diphosphate in the cytosol. Isopentenyl-Diphosphate D-Isomerase (EC 5.3.3.2), encoded by SAG0322_RS112820.
- CoA + H+ + Hydroxymethylglutaryl-CoA ⇌ Acetoacetyl-CoA + Acetyl-CoA + H2O in the cytosol. Hydroxymethylglutaryl CoA synthase (EC 2.3.3.10), encoded by SAG0322_RS112855 or WP_001244950.1.

Genes: SAG0322_RS112810, WP_000348826.1, SAG0322_RS112545, WP_001269901.1, SAG0322_RS112850, SAG0322_RS112855, WP_001244950.1, SAG0322_RS112820, WP_000659719.1, SAG0322_RS112805, SAG0322_RS113970, WP_000164273.1, SAG0322_RS112815, WP_000241520.1

Subsystem: Squalene and cholesterol synthesis